Cardiolipin Biosynthesis CL(22:5(4Z,7Z,10Z,13Z,16Z)/16:1(9Z)/14:0/18:2(9Z,12Z)) (SMP0236751)

Organism: Homo sapiens
Category: Metabolite Pathway / Metabolic

Description
Cardiolipin (CL) is an important component of the inner mitochondrial membrane where it constitutes about 20% of the total lipid composition. It is essential for the optimal function of numerous enzymes that are involved in mitochondrial energy metabolism (Wikipedia). Cardiolipin biosynthesis occurs mainly in the mitochondria, but there also exists an alternative synthesis route for CDP-diacylglycerol that takes place in the endoplasmic reticulum. This second route may supplement this pathway. All membrane-localized enzymes are coloured dark green in the image. First, dihydroxyacetone phosphate (or glycerone phosphate) from glycolysis is used by the cytosolic enzyme glycerol-3-phosphate dehydrogenase [NAD(+)] to synthesize sn-glycerol 3-phosphate. Second, the mitochondrial outer membrane enzyme glycerol-3-phosphate acyltransferase esterifies an acyl-group to the sn-1 position of sn-glycerol 3-phosphate to form 1-acyl-sn-glycerol 3-phosphate (lysophosphatidic acid or LPA). Third, the enzyme 1-acyl-sn-glycerol-3-phosphate acyltransferase converts LPA into phosphatidic acid (PA or 1,2-diacyl-sn-glycerol 3-phosphate) by esterifying an acyl-group to the sn-2 position of the glycerol backbone. PA is then transferred to the inner mitochondrial membrane to continue cardiolipin synthesis. Fourth, magnesium-dependent phosphatidate cytidylyltransferase catalyzes the conversion of PA into CDP-diacylglycerol. Fifth, CDP-diacylglycerol--glycerol-3-phosphate 3-phosphatidyltransferase synthesizes phosphatidylglycerophosphate (PGP). Sixth, phosphatidylglycerophosphatase and protein-tyrosine phosphatase dephosphorylates PGP to form phosphatidylglycerol (PG). Last, cardiolipin synthase catalyzes the synthesis of cardiolipin by transferring a phosphatidyl group from a second CDP-diacylglycerol to PG. It requires a divalent metal cation cofactor.

Proteins
Glycerol-3-phosphate dehydrogenase [NAD(+)], cytoplasmic (GPD1, P21695); 1-Acyl-sn-glycerol-3-phosphate acyltransferase epsilon (AGPAT5, Q9NUQ2); Phosphatidate cytidylyltransferase 2 (CDS2, O95674); CDP-diacylglycerol--glycerol-3-phosphate 3-phosphatidyltransferase, mitochondrial (PGS1, Q32NB8); Phosphatidylglycerophosphatase and protein-tyrosine phosphatase 1 (PTPMT1, Q8WUK0); Cardiolipin synthase (CRLS1, Q9UJA2); Glycerol-3-phosphate acyltransferase

Genes in the diagram
GPAM

Metabolites
CDP-DG(14:0/18:2(9Z,12Z)); CDP-DG(22:5(4Z,7Z,10Z,13Z,16Z)/16:1(9Z)); Coenzyme A; Cytidine monophosphate; Cytidine triphosphate; Dihydroxyacetone phosphate; Glycerol 3-phosphate; Hydrogen Ion; LysoPA(22:5(4Z,7Z,10Z,13Z,16Z)/0:0); NAD; NADH; Osbondoyl-CoA; PA(22:5(4Z,7Z,10Z,13Z,16Z)/16:1(9Z)); Palmitoleyl-CoA; PG(16:0/16:0); PGP(22:5(4Z,7Z,10Z,13Z,16Z)/16:1(9Z)); Phosphate; Pyrophosphate; Water

Reactions among these elements
1. Dihydroxyacetone phosphate + NADH => Glycerol 3-phosphate + NAD; catalysed by Glycerol-3-phosphate dehydrogenase [NAD(+)], cytoplasmic (GPD1)
2. Osbondoyl-CoA + Glycerol 3-phosphate => Coenzyme A + LysoPA(22:5(4Z,7Z,10Z,13Z,16Z)/0:0); catalysed by Glycerol-3-phosphate acyltransferase (GPAM)
3. LysoPA(22:5(4Z,7Z,10Z,13Z,16Z)/0:0) + Palmitoleyl-CoA => PA(22:5(4Z,7Z,10Z,13Z,16Z)/16:1(9Z)) + Coenzyme A; catalysed by 1-Acyl-sn-glycerol-3-phosphate acyltransferase epsilon (AGPAT5)
4. Cytidine triphosphate + PA(22:5(4Z,7Z,10Z,13Z,16Z)/16:1(9Z)) => Pyrophosphate + CDP-DG(22:5(4Z,7Z,10Z,13Z,16Z)/16:1(9Z)); catalysed by Phosphatidate cytidylyltransferase 2 (CDS2)
5. CDP-DG(22:5(4Z,7Z,10Z,13Z,16Z)/16:1(9Z)) + Glycerol 3-phosphate => PGP(22:5(4Z,7Z,10Z,13Z,16Z)/16:1(9Z)) + Cytidine monophosphate; catalysed by CDP-diacylglycerol--glycerol-3-phosphate 3-phosphatidyltransferase, mitochondrial (PGS1)

References
PMID 16678169, PMID 21173190, PMID 22409430, PMID 18238778, PMID 16460752, PMID 24549054, PMID 7772607, PMID 14702039, PMID 17974005